A KEGG organism pathway
Organism: Phaeobacter sp. LSS9 (Prokaryotes > Bacteria > Alphaproteobacteria > Phaeobacter)
The steps and any description are KEGG's general ones. This genome's genes are matched to them by orthology.

Genes
* nth (D1820_09220): endonuclease III [K10773; EC 3.2.2.-, 4.2.99.18]
* D1820_04420: uracil-DNA glycosylase [K03648; EC 3.2.2.27]
* mutY (D1820_11555): A/G-specific adenine glycosylase [K03575; EC 3.2.2.31]
* D1820_13225: bifunctional DNA-formamidopyrimidine glycosylase/DNA-(apurinic or apyrimidinic site) lyase [K10563; EC 3.2.2.23, 4.2.99.18]
* D1820_04190: DNA-3-methyladenine glycosylase 2 family protein [K01247; EC 3.2.2.21]
* D1820_06460: DNA-3-methyladenine glycosylase I [K01246; EC 3.2.2.20]
* D1820_18145: DUF4130 domain-containing protein [K21929; EC 3.2.2.27]
* D1820_14380: uracil-DNA glycosylase [K21929; EC 3.2.2.27]
* xth (D1820_01290): exodeoxyribonuclease III [K01142; EC 3.1.11.2]
* D1820_11445: exodeoxyribonuclease III [K01142; EC 3.1.11.2]
* D1820_13635: DNA polymerase I [K02335; EC 2.7.7.7]
* recJ (D1820_00090): single-stranded-DNA-specific exonuclease RecJ [K07462; EC 3.1.-.-]
* ligA (D1820_03175): NAD-dependent DNA ligase LigA [K01972; EC 6.5.1.2]

Name of this pathway: Base excision repair - Phaeobacter sp. LSS9
KEGG pathway phq03410
Class: Genetic Information Processing > Replication and repair
